One subsystem of Oxford Tomato Core Model (taritkonuntakiet/dphil-fba-models), a genome-scale metabolic model of an organism or community that the file does not name: 5 reactions.

reaction | equation | compartment | EC | gene rule | PMID
PRPPAMIDOTRANS-RXN:Amidophosphoribosyltransferase | 0.8 PRPP + 0.2 aPRPP + L-Glutamine + H2O → 2.15 H+ + L-Glutamate + 0.5 5-P-BETA-D-RIBOSYL-AMINE + 0.55 PPi + 0.5 5-P-BETA-D-RIBOSYL-AMINE + 0.45 bPPI | plastid | 2.4.2.14 | - | -
GLYRIBONUCSYN-RXN:Phosphoribosylamine--glycine ligase | 0.18 H+ + 0.9 ATP + 0.1 aATP + 0.5 5-P-BETA-D-RIBOSYL-AMINE + 0.5 5-P-BETA-D-RIBOSYL-AMINE + Glycine → 0.42 5-PHOSPHO-RIBOSYL-GLYCINEAMIDE + 0.2 aADP + 0.8 ADP + 0.58 5-PHOSPHO-RIBOSYL-GLYCINEAMIDE + Pi | plastid | 6.3.4.13 | - | -
GART-RXN:Phosphoribosylglycinamide formyltransferase | 10-FORMYL-THF + 0.58 5-PHOSPHO-RIBOSYL-GLYCINEAMIDE + 0.42 5-PHOSPHO-RIBOSYL-GLYCINEAMIDE → 5-P-RIBOSYL-N-FORMYLGLYCINEAMIDE + Tetrahydrofolate + 0.58 H+ | plastid | 2.1.2.2 | - | -
FGAMSYN-RXN:phosphoribosylformylglycinamidine synthetase | 0.1 aATP + H2O + 0.9 ATP + 5-P-RIBOSYL-N-FORMYLGLYCINEAMIDE + L-Glutamine → 0.8 ADP + 1.7 H+ + Pi + L-Glutamate + 0.2 aADP + 0.2 5-PHOSPHORIBOSYL-N-FORMYLGLYCINEAMIDINE + 0.8 5-PHOSPHORIBOSYL-N-FORMYLGLYCINEAMIDINE | plastid | 6.3.5.3 | - | -
AIRS-RXN:NIL | 0.1 aATP + 0.8 5-PHOSPHORIBOSYL-N-FORMYLGLYCINEAMIDINE + 0.9 ATP + 0.2 5-PHOSPHORIBOSYL-N-FORMYLGLYCINEAMIDINE → 0.8 ADP + 0.64 H+ + 0.54 5-PHOSPHORIBOSYL-5-AMINOIMIDAZOLE + 0.2 aADP + 0.46 5-PHOSPHORIBOSYL-5-AMINOIMIDAZOLE + Pi | plastid | 6.3.3.1 | - | -

Subsystem: 5-aminoimidazoleribonucleotidebiosynthesisII